Biosynthesis of secondary metabolites - Chlorobium phaeobacteroides DSM 266 (part 3 of 3)
KEGG pathway cph01110
Organism: Chlorobium phaeobacteroides DSM 266 (Prokaryotes > Bacteria > Chlorobiota > Chlorobium)
The steps and any description are KEGG's general ones. This genome's genes are matched to them by orthology.

## Further reactions
- sn-Glycerol 3-phosphate <=> Glycerone phosphate. sn-Glycerol 3-phosphate + NAD+ <=> Glycerone phosphate + NADH + H+ (R00842, EC 1.1.1.94). Catalysed by glycerol-3-phosphate dehydrogenase (NAD(P)+): Cpha266_2580.
- sn-Glycerol 3-phosphate <=> Glycerone phosphate. sn-Glycerol 3-phosphate + NADP+ <=> Glycerone phosphate + NADPH + H+ (R00844, EC 1.1.1.94). Catalysed by glycerol-3-phosphate dehydrogenase (NAD(P)+): Cpha266_2580.
- sn-Glycerol 3-phosphate <=> 1-Acyl-sn-glycerol 3-phosphate. Acyl phosphate + sn-Glycerol 3-phosphate <=> 1-Acyl-sn-glycerol 3-phosphate + Orthophosphate (R12241, EC 2.3.1.275). Catalysed by acyl phosphate:glycerol-3-phosphate acyltransferase: Cpha266_2581.
- D-Ribulose 5-phosphate <=> D-Xylulose 5-phosphate (R01529, EC 5.1.3.1). Catalysed by ribulose-phosphate 3-epimerase: Cpha266_0532.
- 2-Polyprenyl-6-methoxy-1,4-benzoquinone <=> 2-Polyprenyl-3-methyl-6-methoxy-1,4-benzoquinone. 2-Polyprenyl-6-methoxy-1,4-benzoquinone + S-Adenosyl-L-methionine <=> 2-Polyprenyl-3-methyl-6-methoxy-1,4-benzoquinone + S-Adenosyl-L-homocysteine (R08774). Catalysed by demethylmenaquinone methyltransferase / 2-methoxy-6-polyprenyl-1,4-benzoquinol methylase: Cpha266_0478.
- D-Fructose 6-phosphate <=> D-Fructose 1,6-bisphosphate. ATP + D-Fructose 6-phosphate <=> ADP + D-Fructose 1,6-bisphosphate (R00756, EC 2.7.1.11). Catalysed by 6-phosphofructokinase 1: Cpha266_0589, Cpha266_2597.
- D-Fructose 1,6-bisphosphate <=> Glycerone phosphate + D-Glyceraldehyde 3-phosphate (R01068, EC 4.1.2.13). Catalysed by fructose-bisphosphate aldolase, class II: Cpha266_1329.
- D-Glyceraldehyde 3-phosphate <=> Glycerone phosphate (R01015, EC 5.3.1.1). Catalysed by triosephosphate isomerase (TIM): Cpha266_1852.
- D-Glyceraldehyde 3-phosphate <=> 3-Phospho-D-glyceroyl phosphate. D-Glyceraldehyde 3-phosphate + Orthophosphate + NAD+ <=> 3-Phospho-D-glyceroyl phosphate + NADH + H+ (R01061, EC 1.2.1.12). Catalysed by glyceraldehyde 3-phosphate dehydrogenase (phosphorylating): Cpha266_1870.
- D-Glyceraldehyde 3-phosphate + D-Fructose 6-phosphate <=> D-Erythrose 4-phosphate + D-Xylulose 5-phosphate. D-Fructose 6-phosphate + D-Glyceraldehyde 3-phosphate <=> D-Erythrose 4-phosphate + D-Xylulose 5-phosphate (R01067, EC 2.2.1.1). Catalysed by transketolase: Cpha266_2148.
- D-Glyceraldehyde 3-phosphate + Sedoheptulose 7-phosphate <=> D-Xylulose 5-phosphate + D-Ribose 5-phosphate. Sedoheptulose 7-phosphate + D-Glyceraldehyde 3-phosphate <=> D-Ribose 5-phosphate + D-Xylulose 5-phosphate (R01641, EC 2.2.1.1). Catalysed by transketolase: Cpha266_2148.
- D-Ribose 5-phosphate <=> 5-Phospho-alpha-D-ribose 1-diphosphate. ATP + D-Ribose 5-phosphate <=> AMP + 5-Phospho-alpha-D-ribose 1-diphosphate (R01049, EC 2.7.6.1). Catalysed by ribose-phosphate pyrophosphokinase: Cpha266_1674.
- D-Ribose 5-phosphate <=> D-Ribulose 5-phosphate (R01056, EC 5.3.1.6). Catalysed by ribose 5-phosphate isomerase B: Cpha266_1332.
- D-Glyceraldehyde 3-phosphate + Sedoheptulose 7-phosphate <=> D-Erythrose 4-phosphate + D-Fructose 6-phosphate. Sedoheptulose 7-phosphate + D-Glyceraldehyde 3-phosphate <=> D-Erythrose 4-phosphate + D-Fructose 6-phosphate (R08575, EC 2.2.1.2). Catalysed by transaldolase: Cpha266_2698.
- D-Fructose 6-phosphate <=> D-Fructose 1,6-bisphosphate. D-Fructose 1,6-bisphosphate + H2O <=> D-Fructose 6-phosphate + Orthophosphate (R00762, EC 3.1.3.11). Catalysed by fructose-1,6-bisphosphatase I: Cpha266_0686.
- 2-Oxoadipate <=> Glutaryl-CoA. 2-Oxoadipate + CoA + NAD+ <=> Glutaryl-CoA + CO2 + NADH + H+ (R01933, EC 1.2.1.-). Catalysed by dihydrolipoyl dehydrogenase: Cpha266_0726, Cpha266_1632.
- Indole <=> L-Tryptophan. L-Serine + Indole <=> L-Tryptophan + H2O (R00674, EC 4.2.1.20). Catalysed by tryptophan synthase alpha chain: Cpha266_1933; tryptophan synthase beta chain: Cpha266_1943; tryptophan synthase beta chain: Cpha266_0335.
- L-Arginine <=> Agmatine. L-Arginine <=> Agmatine + CO2 (R00566, EC 4.1.1.19). Catalysed by arginine decarboxylase: Cpha266_0813, Cpha266_1029.
- Agmatine <=> N-Carbamoylputrescine. Agmatine + H2O <=> N-Carbamoylputrescine + Ammonia (R01416, EC 3.5.3.12). Catalysed by agmatine deiminase: Cpha266_1901.
- Prephenate <=> 3-(4-Hydroxyphenyl)pyruvate. Prephenate + NAD+ <=> 3-(4-Hydroxyphenyl)pyruvate + CO2 + NADH + H+ (R01728, EC 1.3.1.12). Catalysed by prephenate dehydrogenase: Cpha266_2572.
- Isocitrate <=> Oxalosuccinate. Isocitrate + NADP+ <=> Oxalosuccinate + NADPH + H+ (R01899, EC 1.1.1.42). Catalysed by isocitrate dehydrogenase: Cpha266_0680.
- Oxalosuccinate <=> 2-Oxoglutarate. Oxalosuccinate <=> 2-Oxoglutarate + CO2 (R00268, EC 1.1.1.42). Catalysed by isocitrate dehydrogenase: Cpha266_0680.
- (S)-Malate <=> Fumarate. (S)-Malate <=> Fumarate + H2O (R01082, EC 4.2.1.2). Catalysed by fumarate hydratase, class I: Cpha266_1191; fumarate hydratase, class II: Cpha266_1185.
- alpha-D-Glucose 6-phosphate <=> beta-D-Glucose 6-phosphate (R02739, EC 5.3.1.9). Catalysed by glucose-6-phosphate isomerase: Cpha266_1095.
- beta-D-Glucose 6-phosphate <=> D-Glucono-1,5-lactone 6-phosphate. beta-D-Glucose 6-phosphate + NADP+ <=> D-Glucono-1,5-lactone 6-phosphate + NADPH + H+ (R02736, EC 1.1.1.363, 1.1.1.49). Catalysed by glucose-6-phosphate 1-dehydrogenase: Cpha266_2150.
- D-Glucono-1,5-lactone 6-phosphate <=> 6-Phospho-D-gluconate. D-Glucono-1,5-lactone 6-phosphate + H2O <=> 6-Phospho-D-gluconate (R02035, EC 3.1.1.31). Catalysed by 6-phosphogluconolactonase: Cpha266_2149.
- 6-Phospho-D-gluconate <=> D-Ribulose 5-phosphate. 6-Phospho-D-gluconate + NADP+ <=> D-Ribulose 5-phosphate + CO2 + NADPH + H+ (R01528, EC 1.1.1.44). Catalysed by 6-phosphogluconate dehydrogenase: Cpha266_2151.
- 6-Phospho-D-gluconate <=> D-Ribulose 5-phosphate. 6-Phospho-D-gluconate + NAD+ <=> D-Ribulose 5-phosphate + CO2 + NADH + H+ (R10221, EC 1.1.1.343). Catalysed by 6-phosphogluconate dehydrogenase: Cpha266_2151.
- beta-D-Glucose 6-phosphate <=> D-Glucono-1,5-lactone 6-phosphate. beta-D-Glucose 6-phosphate + NAD+ <=> D-Glucono-1,5-lactone 6-phosphate + NADH + H+ (R10907, EC 1.1.1.363). Catalysed by glucose-6-phosphate 1-dehydrogenase: Cpha266_2150.
- alpha-D-Glucose 6-phosphate <=> beta-D-Fructose 6-phosphate (R02740, EC 5.3.1.9). Catalysed by glucose-6-phosphate isomerase: Cpha266_1095.
- alpha-D-Glucose 6-phosphate <=> D-Fructose 6-phosphate (R13199, EC 5.3.1.9). Catalysed by glucose-6-phosphate isomerase: Cpha266_1095.
- D-Glucose 6-phosphate <=> D-Glucose. ATP + D-Glucose <=> ADP + D-Glucose 6-phosphate (R00299, EC 2.7.1.2). Catalysed by glucokinase: Cpha266_2372.
- D-Glucose 6-phosphate <=> D-Fructose 6-phosphate (R00771, EC 5.3.1.9). Catalysed by glucose-6-phosphate isomerase: Cpha266_1095.
- 1D-myo-Inositol 3-phosphate <=> myo-Inositol. 1D-myo-Inositol 3-phosphate + H2O <=> myo-Inositol + Orthophosphate (R01187, EC 3.1.3.25). Catalysed by myo-inositol-1(or 4)-monophosphatase: Cpha266_0543.
- Starch <=> D-Glucose 1-phosphate. Starch + Orthophosphate <=> Amylose + D-Glucose 1-phosphate (R02111, EC 2.4.1.1). Catalysed by glycogen phosphorylase: Cpha266_0594.
- Starch <=> Maltose + Dextrin. Starch <=> Dextrin + Maltose (R02112, EC 3.2.1.1). Catalysed by maltose alpha-D-glucosyltransferase / alpha-amylase: Cpha266_2536.
- Maltodextrin <=> Maltose. Maltodextrin + H2O <=> Maltose (R11262, EC 3.2.1.1). Catalysed by maltose alpha-D-glucosyltransferase / alpha-amylase: Cpha266_2536.
- 3,4-Dihydroanhydrorhodovibrin <=> 3',4'-Dihydrorhodovibrin. 3,4-Dihydroanhydrorhodovibrin + H2O <=> 3',4'-Dihydrorhodovibrin (R07528, EC 4.2.1.131). Catalysed by carotenoid 1,2-hydratase: Cpha266_0428.
- L-Homoserine <=> O-Succinyl-L-homoserine. Succinyl-CoA + L-Homoserine <=> CoA + O-Succinyl-L-homoserine (R01777, EC 2.3.1.46). Catalysed by homoserine O-acetyltransferase/O-succinyltransferase: Cpha266_1766.
- Succinate <=> Succinyl-CoA. ATP + Succinate + CoA <=> ADP + Orthophosphate + Succinyl-CoA (R00405, EC 6.2.1.5). Catalysed by succinyl-CoA synthetase alpha subunit: Cpha266_0400; succinyl-CoA synthetase beta subunit: Cpha266_0623.
- gamma-Carotene <=> Chlorobactene. gamma-Carotene + 2 Acceptor <=> Chlorobactene + 2 Reduced acceptor (R07541, EC 1.3.99.39). Catalysed by carotenoid phi-ring synthase / carotenoid chi-ring synthase: Cpha266_0659.
- Chlorobactene <=> Hydroxychlorobactene. Chlorobactene + H2O <=> Hydroxychlorobactene (R07543, EC 4.2.1.131). Catalysed by carotenoid 1,2-hydratase: Cpha266_0428.
- Hydroxychlorobactene <=> Hydroxychlorobactene glucoside (R07544). Catalysed by chlorobactene glucosyltransferase: Cpha266_2356.
- Hydroxychlorobactene glucoside <=> Hydroxychlorobactene glucoside ester (R07545). Catalysed by chlorobactene lauroyltransferase: Cpha266_1013.
- 1'-Hydroxy-gamma-carotene <=> 1'-Hydroxy-gamma-carotene glucoside (R07546). Catalysed by chlorobactene glucosyltransferase: Cpha266_2356.
- 1'-Hydroxy-gamma-carotene glucoside <=> 1'-Hydroxy-gamma-carotene glucoside ester (R07547). Catalysed by chlorobactene lauroyltransferase: Cpha266_1013.
- Fe-coproporphyrin III <=> Coproporphyrin III. Fe-coproporphyrin III + 2 H+ <=> Coproporphyrin III + Fe2+ (R11329, EC 4.99.1.9). Catalysed by protoporphyrin/coproporphyrin ferrochelatase: Cpha266_0481.
- Aminofructose 6-phosphate <=> Iminoerythrose 4-phosphate. Aminofructose 6-phosphate + D-Ribose 5-phosphate <=> Iminoerythrose 4-phosphate + Sedoheptulose 7-phosphate (R06590, EC 2.2.1.1). Catalysed by transketolase: Cpha266_2148.
- AMP <=> ADP. ATP + AMP <=> 2 ADP (R00127, EC 2.7.4.3). Catalysed by adenylate kinase: Cpha266_1541.
- IMP <=> 1-(5'-Phosphoribosyl)-5-formamido-4-imidazolecarboxamide. IMP + H2O <=> 1-(5'-Phosphoribosyl)-5-formamido-4-imidazolecarboxamide (R01127, EC 3.5.4.10). Catalysed by phosphoribosylaminoimidazolecarboxamide formyltransferase / IMP cyclohydrolase: Cpha266_0657.
- IMP <=> Xanthosine 5'-phosphate. IMP + NAD+ + H2O <=> Xanthosine 5'-phosphate + NADH + H+ (R01130, EC 1.1.1.205). Catalysed by IMP dehydrogenase: Cpha266_1628.
- Xanthosine 5'-phosphate <=> Xanthine. Xanthosine 5'-phosphate + Diphosphate <=> Xanthine + 5-Phospho-alpha-D-ribose 1-diphosphate (R02142, EC 2.4.2.8). Catalysed by hypoxanthine phosphoribosyltransferase: Cpha266_1917.
- Xanthosine 5'-phosphate <=> Xanthosine. Xanthosine 5'-phosphate + H2O <=> Xanthosine + Orthophosphate (R02719, EC 3.1.3.5). Catalysed by 5'/3'-nucleotidase: Cpha266_2034.
- Xanthosine <=> Xanthine. Xanthosine + Orthophosphate <=> Xanthine + alpha-D-Ribose 1-phosphate (R02297, EC 2.4.2.1). Catalysed by purine-nucleoside phosphorylase: Cpha266_0702.
- 5-Phosphoribosylamine <=> 5-Phospho-alpha-D-ribose 1-diphosphate. 5-Phosphoribosylamine + Diphosphate + L-Glutamate <=> L-Glutamine + 5-Phospho-alpha-D-ribose 1-diphosphate + H2O (R01072, EC 2.4.2.14). Catalysed by amidophosphoribosyltransferase: Cpha266_1989.
- L-Leucine <=> 4-Methyl-2-oxopentanoate. L-Leucine + 2-Oxoglutarate <=> 4-Methyl-2-oxopentanoate + L-Glutamate (R01090, EC 2.6.1.42). Catalysed by branched-chain amino acid aminotransferase: Cpha266_0588.
- beta-D-Glucose <=> beta-D-Glucose 6-phosphate. ATP + beta-D-Glucose <=> ADP + beta-D-Glucose 6-phosphate (R01600, EC 2.7.1.2). Catalysed by glucokinase: Cpha266_2372.
- Apo-[acyl-carrier protein] <=> Acyl-carrier protein. CoA + Apo-[acyl-carrier protein] <=> Adenosine 3',5'-bisphosphate + Acyl-carrier protein (R01625, EC 2.7.8.7). Catalysed by holo-[acyl-carrier protein] synthase: Cpha266_1107.
- alpha-D-Glucose <=> alpha-D-Glucose 6-phosphate. ATP + alpha-D-Glucose <=> ADP + alpha-D-Glucose 6-phosphate (R01786, EC 2.7.1.2). Catalysed by glucokinase: Cpha266_2372.
- N-Acetylornithine <=> N-Acetyl-L-glutamate 5-semialdehyde. N-Acetylornithine + 2-Oxoglutarate <=> N-Acetyl-L-glutamate 5-semialdehyde + L-Glutamate (R02283, EC 2.6.1.11). Catalysed by acetylornithine/N-succinyldiaminopimelate aminotransferase: Cpha266_0609.
- 5-Phosphoribosylamine <=> 5'-Phosphoribosylglycinamide. ATP + 5-Phosphoribosylamine + Glycine <=> ADP + Orthophosphate + 5'-Phosphoribosylglycinamide (R04144, EC 6.3.4.13). Catalysed by phosphoribosylamine---glycine ligase: Cpha266_0528.
- 5'-Phosphoribosylglycinamide <=> 5'-Phosphoribosyl-N-formylglycinamide. 10-Formyltetrahydrofolate + 5'-Phosphoribosylglycinamide <=> Tetrahydrofolate + 5'-Phosphoribosyl-N-formylglycinamide (R04325, EC 2.1.2.2). Catalysed by phosphoribosylglycinamide formyltransferase 1: Cpha266_1978.
- 5'-Phosphoribosyl-N-formylglycinamide <=> 2-(Formamido)-N1-(5'-phosphoribosyl)acetamidine. ATP + 5'-Phosphoribosyl-N-formylglycinamide + L-Glutamine + H2O <=> ADP + Orthophosphate + 2-(Formamido)-N1-(5'-phosphoribosyl)acetamidine + L-Glutamate (R04463, EC 6.3.5.3). Catalysed by phosphoribosylformylglycinamidine synthase subunit PurS: Cpha266_1656; phosphoribosylformylglycinamidine synthase subunit PurQ / glutaminase: Cpha266_1655; phosphoribosylformylglycinamidine synthase subunit PurL: Cpha266_1265.
- 2-(Formamido)-N1-(5'-phosphoribosyl)acetamidine <=> Aminoimidazole ribotide. ATP + 2-(Formamido)-N1-(5'-phosphoribosyl)acetamidine <=> ADP + Orthophosphate + Aminoimidazole ribotide (R04208, EC 6.3.3.1). Catalysed by phosphoribosylformylglycinamidine cyclo-ligase: Cpha266_2582.
- 5-Carboxyamino-1-(5-phospho-D-ribosyl)imidazole <=> 1-(5-Phospho-D-ribosyl)-5-amino-4-imidazolecarboxylate (R07405, EC 5.4.99.18). Catalysed by 5-(carboxyamino)imidazole ribonucleotide mutase: Cpha266_0613.
- 1-(5-Phospho-D-ribosyl)-5-amino-4-imidazolecarboxylate <=> 1-(5'-Phosphoribosyl)-5-amino-4-(N-succinocarboxamide)-imidazole. ATP + 1-(5-Phospho-D-ribosyl)-5-amino-4-imidazolecarboxylate + L-Aspartate <=> ADP + Orthophosphate + 1-(5'-Phosphoribosyl)-5-amino-4-(N-succinocarboxamide)-imidazole (R04591, EC 6.3.2.6). Catalysed by phosphoribosylaminoimidazole-succinocarboxamide synthase: Cpha266_1019.
- 1-(5'-Phosphoribosyl)-5-amino-4-(N-succinocarboxamide)-imidazole <=> 1-(5'-Phosphoribosyl)-5-amino-4-imidazolecarboxamide. 1-(5'-Phosphoribosyl)-5-amino-4-(N-succinocarboxamide)-imidazole <=> Fumarate + 1-(5'-Phosphoribosyl)-5-amino-4-imidazolecarboxamide (R04559, EC 4.3.2.2). Catalysed by adenylosuccinate lyase: Cpha266_1108.
- 1-(5'-Phosphoribosyl)-5-amino-4-imidazolecarboxamide <=> 1-(5'-Phosphoribosyl)-5-formamido-4-imidazolecarboxamide. 10-Formyltetrahydrofolate + 1-(5'-Phosphoribosyl)-5-amino-4-imidazolecarboxamide <=> Tetrahydrofolate + 1-(5'-Phosphoribosyl)-5-formamido-4-imidazolecarboxamide (R04560, EC 2.1.2.3). Catalysed by phosphoribosylaminoimidazolecarboxamide formyltransferase / IMP cyclohydrolase: Cpha266_0657.
- 5'-Phosphoribosylglycinamide <=> 5'-Phosphoribosyl-N-formylglycinamide. Formate + ATP + 5'-Phosphoribosylglycinamide <=> ADP + Orthophosphate + 5'-Phosphoribosyl-N-formylglycinamide (R06974, EC 6.3.1.21). Catalysed by phosphoribosylglycinamide formyltransferase 2: Cpha266_1891.
- 2-Octaprenyl-6-methoxy-1,4-benzoquinone <=> 2-Octaprenyl-3-methyl-6-methoxy-1,4-benzoquinone. 2-Octaprenyl-6-methoxy-1,4-benzoquinone + S-Adenosyl-L-methionine <=> 2-Octaprenyl-3-methyl-6-methoxy-1,4-benzoquinone + S-Adenosyl-L-homocysteine (R04990). Catalysed by demethylmenaquinone methyltransferase / 2-methoxy-6-polyprenyl-1,4-benzoquinol methylase: Cpha266_0478.
- Protochlorophyllide <=> Divinylprotochlorophyllide. Divinylprotochlorophyllide + 2 H+ <=> Protochlorophyllide (R06271). Catalysed by divinyl protochlorophyllide a 8-vinyl-reductase: Cpha266_2379.
- Chlorophyllide <=> Protochlorophyllide. Chlorophyllide + Oxidized ferredoxin + 2 ADP + 2 Orthophosphate <=> Protochlorophyllide + Reduced ferredoxin + 2 ATP + 2 H2O (R06282, EC 1.3.7.7). Catalysed by light-independent protochlorophyllide reductase subunit L: Cpha266_2386; light-independent protochlorophyllide reductase subunit N: Cpha266_2388.
- Chlorophyllide <=> Chlorophyll a. Chlorophyllide + Phytyl diphosphate <=> Chlorophyll a + Diphosphate (R06284, EC 2.5.1.62). Catalysed by chlorophyll/bacteriochlorophyll a synthase: Cpha266_0583, Cpha266_1449.
- Chlorophyllide b <=> Chlorophyll b. Chlorophyllide b + Phytyl diphosphate <=> Chlorophyll b + Diphosphate (R09067, EC 2.5.1.62). Catalysed by chlorophyll/bacteriochlorophyll a synthase: Cpha266_0583, Cpha266_1449.
- Chlorophyllide <=> 3-Vinylbacteriochlorophyllide a. Chlorophyllide + 2 Reduced ferredoxin + ATP + H2O + 2 H+ <=> 3-Vinylbacteriochlorophyllide a + 2 Oxidized ferredoxin + ADP + Orthophosphate (R09053, EC 1.3.7.15). Catalysed by 3,8-divinyl chlorophyllide a/chlorophyllide a reductase subunit X: Cpha266_1792; 3,8-divinyl chlorophyllide a/chlorophyllide a reductase subunit Y: Cpha266_2075; 3,8-divinyl chlorophyllide a/chlorophyllide a reductase subunit Z: Cpha266_2500.
- 3-Vinylbacteriochlorophyllide a <=> 3-Hydroxyethylbacteriochlorophyllide a. 3-Vinylbacteriochlorophyllide a + H2O <=> 3-Hydroxyethylbacteriochlorophyllide a (R09054, EC 4.2.1.165). Catalysed by 3-vinyl bacteriochlorophyllide hydratase: Cpha266_1790.
- 3-Hydroxyethylbacteriochlorophyllide a <=> Bacteriochlorophyllide a. 3-Hydroxyethylbacteriochlorophyllide a + NAD+ <=> Bacteriochlorophyllide a + NADH + H+ (R09055, EC 1.1.1.396). Catalysed by bacteriochlorophyllide a dehydrogenase: Cpha266_1791.
- Bacteriochlorophyllide a <=> Geranylgeranyl bacteriochlorophyllide a. Geranylgeranyl diphosphate + Bacteriochlorophyllide a <=> Geranylgeranyl bacteriochlorophyllide a + Diphosphate (R11514, EC 2.5.1.133). Catalysed by chlorophyll/bacteriochlorophyll a synthase: Cpha266_0583, Cpha266_1449.
- Chlorophyllide <=> 3-Hydroxyethylchlorophyllide a. Chlorophyllide + H2O <=> 3-Hydroxyethylchlorophyllide a (R09059, EC 4.2.1.165). Catalysed by 3-vinyl bacteriochlorophyllide hydratase: Cpha266_1790.
- 3-Hydroxyethylchlorophyllide a <=> 3-Hydroxyethylbacteriochlorophyllide a. 3-Hydroxyethylchlorophyllide a + 2 Reduced ferredoxin + ATP + H2O + 2 H+ <=> 3-Hydroxyethylbacteriochlorophyllide a + 2 Oxidized ferredoxin + ADP + Orthophosphate (R09060, EC 1.3.7.15). Catalysed by 3,8-divinyl chlorophyllide a/chlorophyllide a reductase subunit X: Cpha266_1792; 3,8-divinyl chlorophyllide a/chlorophyllide a reductase subunit Y: Cpha266_2075; 3,8-divinyl chlorophyllide a/chlorophyllide a reductase subunit Z: Cpha266_2500.
- Chlorophyllide <=> 8-Ethyl-12-methyl-3-vinylbacteriochlorophyllide d. Chlorophyllide + H2O <=> 8-Ethyl-12-methyl-3-vinylbacteriochlorophyllide d + Methanol + CO2 (R09061, EC 3.1.1.100). Catalysed by chlorophyllide a hydrolase: Cpha266_1276.
- 8-Ethyl-12-methyl-3-vinylbacteriochlorophyllide d <=> 8,12-Diethyl-3-vinylbacteriochlorophyllide d. 8-Ethyl-12-methyl-3-vinylbacteriochlorophyllide d + S-Adenosyl-L-methionine <=> 8,12-Diethyl-3-vinylbacteriochlorophyllide d + S-Adenosyl-L-homocysteine (R11507, EC 2.1.1.331). Catalysed by bacteriochlorophyllide d C-12(1)-methyltransferase: Cpha266_1644.
- 8,12-Diethyl-3-vinylbacteriochlorophyllide d <=> 12-Ethyl-8-propyl-3-vinylbacteriochlorophyllide d. 8,12-Diethyl-3-vinylbacteriochlorophyllide d + S-Adenosyl-L-methionine <=> 12-Ethyl-8-propyl-3-vinylbacteriochlorophyllide d + S-Adenosyl-L-homocysteine (R11508, EC 2.1.1.332). Catalysed by bacteriochlorophyllide d C-8(2)-methyltransferase: Cpha266_0200.
- 12-Ethyl-8-propyl-3-vinylbacteriochlorophyllide d <=> 12-Ethyl-8-isobutyl-3-vinylbacteriochlorophyllide d. 12-Ethyl-8-propyl-3-vinylbacteriochlorophyllide d + S-Adenosyl-L-methionine <=> 12-Ethyl-8-isobutyl-3-vinylbacteriochlorophyllide d + S-Adenosyl-L-homocysteine (R11509, EC 2.1.1.332). Catalysed by bacteriochlorophyllide d C-8(2)-methyltransferase: Cpha266_0200.
- 12-Ethyl-8-isobutyl-3-vinylbacteriochlorophyllide d <=> 12-Ethyl-8-isobutylbacteriochlorophyllide d. 12-Ethyl-8-isobutyl-3-vinylbacteriochlorophyllide d + H2O <=> 12-Ethyl-8-isobutylbacteriochlorophyllide d (R11513, EC 4.2.1.169). Catalysed by 3-vinyl bacteriochlorophyllide hydratase: Cpha266_0198, Cpha266_2005.
- 12-Ethyl-8-propyl-3-vinylbacteriochlorophyllide d <=> 12-Ethyl-8-propylbacteriochlorophyllide d. 12-Ethyl-8-propyl-3-vinylbacteriochlorophyllide d + H2O <=> 12-Ethyl-8-propylbacteriochlorophyllide d (R11512, EC 4.2.1.169). Catalysed by 3-vinyl bacteriochlorophyllide hydratase: Cpha266_0198, Cpha266_2005.
- 8,12-Diethyl-3-vinylbacteriochlorophyllide d <=> 8,12-Diethylbacteriochlorophyllide d. 8,12-Diethyl-3-vinylbacteriochlorophyllide d + H2O <=> 8,12-Diethylbacteriochlorophyllide d (R11511, EC 4.2.1.169). Catalysed by 3-vinyl bacteriochlorophyllide hydratase: Cpha266_0198, Cpha266_2005.
- 8-Ethyl-12-methyl-3-vinylbacteriochlorophyllide d <=> 8-Ethyl-12-methylbacteriochlorophyllide d. 8-Ethyl-12-methyl-3-vinylbacteriochlorophyllide d + H2O <=> 8-Ethyl-12-methylbacteriochlorophyllide d (R11510, EC 4.2.1.169). Catalysed by 3-vinyl bacteriochlorophyllide hydratase: Cpha266_0198, Cpha266_2005.
- Bacteriochlorophyllide d <=> Bacteriochlorophyllide c. Bacteriochlorophyllide d + S-Adenosyl-L-methionine <=> Bacteriochlorophyllide c + S-Adenosyl-L-homocysteine (R09063, EC 2.1.1.333). Catalysed by bacteriochlorophyllide d C-20 methyltransferase: Cpha266_2714.
- Bacteriochlorophyllide c <=> Bacteriochlorophyll c. Bacteriochlorophyllide c + trans,trans-Farnesyl diphosphate <=> Bacteriochlorophyll c + Diphosphate (R09064, EC 2.5.1.-). Catalysed by bacteriochlorophyll c synthase: Cpha266_2360.
- Bacteriochlorophyllide c <=> Bacteriochlorophyllide e. 2 S-Adenosyl-L-methionine + Bacteriochlorophyllide c + H2O <=> Bacteriochlorophyllide e + 2 5'-Deoxyadenosine + 2 L-Methionine (R11710, EC 1.17.98.2). Catalysed by bacteriochlorophyllide c C-7(1)-hydroxylase: Cpha266_0196.
- Bacteriochlorophyllide d <=> Bacteriochlorophyll d. Bacteriochlorophyllide d + trans,trans-Farnesyl diphosphate <=> Bacteriochlorophyll d + Diphosphate (R09065, EC 2.5.1.-). Catalysed by bacteriochlorophyll c synthase: Cpha266_2360.
- Bacteriochlorophyll a <=> Geranylgeranyl bacteriochlorophyllide a. Bacteriochlorophyll a + 3 NADP+ <=> Geranylgeranyl bacteriochlorophyllide a + 3 NADPH + 3 H+ (R11226, EC 1.3.1.111). Catalysed by geranylgeranyl diphosphate/geranylgeranyl-bacteriochlorophyllide a reductase: Cpha266_0044.
- D-Fructose <=> D-Fructose 6-phosphate. ATP + D-Fructose <=> ADP + D-Fructose 6-phosphate (R00760, EC 2.7.1.4). Catalysed by fructokinase: Cpha266_2738.
- Prephytoene diphosphate <=> all-trans-Phytoene + Diphosphate (R07270, EC 2.5.1.32). Catalysed by 15-cis-phytoene synthase: Cpha266_1738.
- Enzyme N6-(dihydrolipoyl)lysine + NAD+ <=> Enzyme N6-(lipoyl)lysine + NADH + H+ (R07618, EC 1.8.1.4). Catalysed by dihydrolipoyl dehydrogenase: Cpha266_0726, Cpha266_1632.

## Other genes on the map
- Cpha266_0518: pyruvate phosphate dikinase [K01006; EC 2.7.9.1]
- Cpha266_2489: phosphate:acyl-[acyl carrier protein] acyltransferase [K03621; EC 2.3.1.274]
- Cpha266_1903: Nitrilase/cyanide hydratase and apolipoprotein N-acyltransferase [K12251; EC 3.5.1.53]

## Modules complete in this genome
- Valine/isoleucine biosynthesis, pyruvate => valine / 2-oxobutanoate => isoleucine (M00019)
- Cysteine biosynthesis, serine => cysteine (M00021)
- Tryptophan biosynthesis, chorismate => tryptophan (M00023)
- C10-C20 isoprenoid biosynthesis, bacteria (M00364)
- Menaquinone biosynthesis, chorismate (+ polyprenyl-PP) => menaquinol (M00116)
- Threonine biosynthesis, aspartate => homoserine => threonine (M00018)
- Heme biosynthesis, plants and bacteria, glutamate => heme (M00121)
- C5 isoprenoid biosynthesis, non-mevalonate pathway (M00096)
- Leucine biosynthesis, 2-oxoisovalerate => 2-oxoisocaproate (M00432)
- dTDP-L-Rha biosynthesis, Glc-1P => dTDP-L-Rha (M00793)

## Related pathways
- Glycolysis / Gluconeogenesis; Citrate cycle (TCA cycle); Pentose phosphate pathway; Ascorbate and aldarate metabolism; Ubiquinone and other terpenoid-quinone biosynthesis; Arginine biosynthesis; Purine metabolism; Alanine, aspartate and glutamate metabolism; Glycine, serine and threonine metabolism; Monobactam biosynthesis; Cysteine and methionine metabolism; Valine, leucine and isoleucine degradation; Valine, leucine and isoleucine biosynthesis; Lysine biosynthesis; Carbapenem biosynthesis; Histidine metabolism; Tryptophan metabolism; Phenylalanine, tyrosine and tryptophan biosynthesis; Novobiocin biosynthesis; Starch and sucrose metabolism; Streptomycin biosynthesis; Polyketide sugar unit biosynthesis; Acarbose and validamycin biosynthesis; Glycerophospholipid metabolism; Glyoxylate and dicarboxylate metabolism; Butanoate metabolism; Riboflavin metabolism; Pantothenate and CoA biosynthesis; Porphyrin metabolism; Terpenoid backbone biosynthesis; Carotenoid biosynthesis
